SRR9275002.asm1 (Gibbons-Lab/2021_microbiome_course_data): Transport, Inner Membrane (part 1 of 2)
Organism: an organism or community that the file does not name
204 reactions and 96 genes.
The model file names no subsystems; reactions are grouped by the subsystem or pathway that their identifiers have in BiGG, VMH, KEGG or MetaCyc, so a group may be only a fragment of its pathway.

1. 1,2 diacylglycerol transport via flipping (periplasm to cytoplasm, n-C14:0) (12DGR140tipp)
   1,2-Diacyl-sn-glycerol (ditetradecanoyl, n-C14:0) [periplasm] → 1,2-Diacyl-sn-glycerol (ditetradecanoyl, n-C14:0) [cytosol]

2. 1,2 diacylglycerol transport via flipping (periplasm to cytoplasm, n-C14:1) (12DGR141tipp)
   1,2-Diacyl-sn-glycerol (ditetradec-7-enoyl, n-C14:1) [periplasm] → 1,2-Diacyl-sn-glycerol (ditetradec-7-enoyl, n-C14:1) [cytosol]

3. 1,2 diacylglycerol transport via flipping (periplasm to cytoplasm, n-C16:0) (12DGR160tipp)
   1,2-Diacyl-sn-glycerol (dihexadecanoyl, n-C16:0) [periplasm] → 1,2-Diacyl-sn-glycerol (dihexadecanoyl, n-C16:0) [cytosol]

4. 1,2 diacylglycerol transport via flipping (periplasm to cytoplasm, n-C16:1) (12DGR161tipp)
   1,2-Diacyl-sn-glycerol (dihexadec-9-enoyl, n-C16:1) [periplasm] → 1,2-Diacyl-sn-glycerol (dihexadec-9-enoyl, n-C16:1) [cytosol]

5. 1,2 diacylglycerol transport via flipping (periplasm to cytoplasm, n-C18:0) (12DGR180tipp)
   1,2-Diacyl-sn-glycerol (dioctadecanoyl, n-C18:0) [periplasm] → 1,2-Diacyl-sn-glycerol (dioctadecanoyl, n-C18:0) [cytosol]

6. 1,2 diacylglycerol transport via flipping (periplasm to cytoplasm, n-C18:1) (12DGR181tipp)
   1,2-Diacyl-sn-glycerol (dioctadec-11-enoyl, n-C18:1) [periplasm] → 1,2-Diacyl-sn-glycerol (dioctadec-11-enoyl, n-C18:1) [cytosol]

7. 2 5 diketo D gluconate transport via proton symport  reversible  periplasm (25DKGLCNt2rpp)
   2,5-diketo-D-gluconate [periplasm] + H+ [periplasm] → 2,5-diketo-D-gluconate [cytosol] + H+ [cytosol]

8. 2-Acyl-sn-glycero-3-phosphoethanolamine (n-C12:0) transporter via facilitated diffusion (periplasm) (2AGPE120tipp)
   2-Acyl-sn-glycero-3-phosphoethanolamine (n-C12:0) [periplasm] → 2-Acyl-sn-glycero-3-phosphoethanolamine (n-C12:0) [cytosol]

9. 2-Acyl-sn-glycero-3-phosphoethanolamine (n-C14:0) transporter via facilitated diffusion (periplasm) (2AGPE140tipp)
   2-Acyl-sn-glycero-3-phosphoethanolamine (n-C14:0) [periplasm] → 2-Acyl-sn-glycero-3-phosphoethanolamine (n-C14:0) [cytosol]

10. 2-Acyl-sn-glycero-3-phosphoethanolamine (n-C14:1) transporter via facilitated diffusion (periplasm) (2AGPE141tipp)
   2-Acyl-sn-glycero-3-phosphoethanolamine (n-C14:1) [periplasm] → 2-Acyl-sn-glycero-3-phosphoethanolamine (n-C14:1) [cytosol]

11. 2-Acyl-sn-glycero-3-phosphoethanolamine (n-C16:0) transporter via facilitated diffusion (periplasm) (2AGPE160tipp)
   2-Acyl-sn-glycero-3-phosphoethanolamine (n-C16:0) [periplasm] → 2-Acyl-sn-glycero-3-phosphoethanolamine (n-C16:0) [cytosol]

12. 2-Acyl-sn-glycero-3-phosphoethanolamine (n-C16:1) transporter via facilitated diffusion (periplasm) (2AGPE161tipp)
   2-Acyl-sn-glycero-3-phosphoethanolamine (n-C16:1) [periplasm] → 2-Acyl-sn-glycero-3-phosphoethanolamine (n-C16:1) [cytosol]

13. 2-Acyl-sn-glycero-3-phosphoethanolamine (n-C18:0) transporter via facilitated diffusion (periplasm) (2AGPE180tipp)
   2-Acyl-sn-glycero-3-phosphoethanolamine (n-C18:0) [periplasm] → 2-Acyl-sn-glycero-3-phosphoethanolamine (n-C18:0) [cytosol]

14. 2-Acyl-sn-glycero-3-phosphoethanolamine (n-C18:1) transporter via facilitated diffusion (periplasm) (2AGPE181tipp)
   2-Acyl-sn-glycero-3-phosphoethanolamine (n-C18:1) [periplasm] → 2-Acyl-sn-glycero-3-phosphoethanolamine (n-C18:1) [cytosol]

15. 2-Acyl-sn-glycero-3-phosphoglycerol (n-C12:0) transporter via facilitated diffusion (periplasm) (2AGPG120tipp)
   2-Acyl-sn-glycero-3-phosphoglycerol (n-C12:0) [periplasm] → 2-Acyl-sn-glycero-3-phosphoglycerol (n-C12:0) [cytosol]

16. 2-Acyl-sn-glycero-3-phosphoglycerol (n-C14:0) transporter via facilitated diffusion (periplasm) (2AGPG140tipp)
   2-Acyl-sn-glycero-3-phosphoglycerol (n-C14:0) [periplasm] → 2-Acyl-sn-glycero-3-phosphoglycerol (n-C14:0) [cytosol]

17. 2-Acyl-sn-glycero-3-phosphoglycerol (n-C14:1) transporter via facilitated diffusion (periplasm) (2AGPG141tipp)
   2-Acyl-sn-glycero-3-phosphoglycerol (n-C14:1) [periplasm] → 2-Acyl-sn-glycero-3-phosphoglycerol (n-C14:1) [cytosol]

18. 2-Acyl-sn-glycero-3-phosphoglycerol (n-C16:0) transporter via facilitated diffusion (periplasm) (2AGPG160tipp)
   2-Acyl-sn-glycero-3-phosphoglycerol (n-C16:0) [periplasm] → 2-Acyl-sn-glycero-3-phosphoglycerol (n-C16:0) [cytosol]

19. 2-Acyl-sn-glycero-3-phosphoglycerol (n-C16:1) transporter via facilitated diffusion (periplasm) (2AGPG161tipp)
   2-Acyl-sn-glycero-3-phosphoglycerol (n-C16:1) [periplasm] → 2-Acyl-sn-glycero-3-phosphoglycerol (n-C16:1) [cytosol]

20. 2-Acyl-sn-glycero-3-phosphoglycerol (n-C18:0) transporter via facilitated diffusion (periplasm) (2AGPG180tipp)
   2-Acyl-sn-glycero-3-phosphoglycerol (n-C18:0) [periplasm] → 2-Acyl-sn-glycero-3-phosphoglycerol (n-C18:0) [cytosol]

21. 2-Acyl-sn-glycero-3-phosphoglycerol (n-C18:1) transporter via facilitated diffusion (periplasm) (2AGPG181tipp)
   2-Acyl-sn-glycero-3-phosphoglycerol (n-C18:1) [periplasm] → 2-Acyl-sn-glycero-3-phosphoglycerol (n-C18:1) [cytosol]

22. 3OXOADPt LPAREN pp RPAREN (3OXOADPt_pp)
   3-Oxoadipate [periplasm] + H+ [periplasm] → 3-Oxoadipate [cytosol] + H+ [cytosol]
   Genes: k141_41_118

23. 4-aminobutyrate transport in via proton symport (periplasm) (ABUTt2pp)
   4-Aminobutanoate [periplasm] + H+ [periplasm] → 4-Aminobutanoate [cytosol] + H+ [cytosol]
   Genes: k141_69_18

24. N-Acetyl-D-glucosamine transport via PEP:Pyr PTS  (periplasm) (ACGAptspp)
   N-Acetyl-D-glucosamine [periplasm] + Phosphoenolpyruvate [cytosol] → N-Acetyl-D-glucosamine 6-phosphate [cytosol] + Pyruvate [cytosol]
   Genes: k141_46_70 or k141_77_103 or (k141_46_70 and k141_77_103)

25. Adenine transport via proton symport (reversible) (periplasm) (ADEt2rpp)
   Adenine [periplasm] + H+ [periplasm] → Adenine [cytosol] + H+ [cytosol]
   Genes: k141_57_43 or k141_77_191

26. AEP transport via ABC system periplasm (AEPabcpp)
   2-Aminoethylphosphonate [periplasm] + ATP [cytosol] + H2O [cytosol] → 2-Aminoethylphosphonate [cytosol] + ADP [cytosol] + H+ [cytosol] + Phosphate [cytosol]
   Genes: k141_41_67 or k141_87_9

27. 2-oxoglutarate reversible transport via symport (periplasm) (AKGt2rpp)
   2-Oxoglutarate [periplasm] + H+ [periplasm] → 2-Oxoglutarate [cytosol] + H+ [cytosol]
   Genes: k141_41_118

28. D-alanyl-D-alanine (DalaDala) transport via ABC system (periplasm) (ALAALAabcpp)
   D-Alanyl-D-alanine [periplasm] + ATP [cytosol] + H2O [cytosol] → ADP [cytosol] + D-Alanyl-D-alanine [cytosol] + H+ [cytosol] + Phosphate [cytosol]
   Genes: (k141_47_51 and k141_47_52 and k141_50_60) or (k141_47_51 and k141_47_52 and k141_66_135) or (k141_47_53 and k141_66_135 and k141_66_94) or (k141_47_49 and k141_47_53 and k141_66_135 and k141_66_94) or (k141_47_51 and k141_47_52 and k141_50_60 and k141_66_135) or (k141_47_52 and k141_66_135 and k141_66_93 and k141_66_94) or (k141_66_133 and k141_66_135 and k141_66_93 and k141_66_94) or (k141_66_133 and k141_66_135 and k141_66_93 and k141_66_94 and k141_66_96)

29. L-alanine transport via ABC system (periplasm) (ALAabcpp)
   L-Alanine [periplasm] + ATP [cytosol] + H2O [cytosol] → ADP [cytosol] + L-Alanine [cytosol] + H+ [cytosol] + Phosphate [cytosol]
   Genes: k141_77_11 and k141_77_12 and k141_77_13 and k141_77_14

30. L-alanine transport in via proton symport (periplasm) (ALAt2pp)
   L-Alanine [periplasm] + H+ [periplasm] → L-Alanine [cytosol] + H+ [cytosol]
   Genes: k141_74_61

31. Arbutin transport via PEP:Pyr PTS (periplasm) (ARBTptspp)
   Arbutin [periplasm] + Phosphoenolpyruvate [cytosol] → Arbutin 6-phosphate [cytosol] + Pyruvate [cytosol]
   Genes: k141_46_70 or (k141_46_70 and k141_77_103)

32. L-arabinose transport via ABC system (periplasm) (ARBabcpp), EC 3.6.3.17
   L-Arabinose [periplasm] + ATP [cytosol] + H2O [cytosol] → ADP [cytosol] + L-Arabinose [cytosol] + H+ [cytosol] + Phosphate [cytosol]
   Genes: k141_41_98 or k141_77_42 or k141_77_45

33. L-arabinose transport via proton symport (periplasm) (ARBt2rpp)
   L-Arabinose [periplasm] + H+ [periplasm] → L-Arabinose [cytosol] + H+ [cytosol]
   Genes: k141_77_104

34. L-arginine transport via ABC system (periplasm) (ARGabcpp), EC 3.6.3.21
   L-Arginine [periplasm] + ATP [cytosol] + H2O [cytosol] → ADP [cytosol] + L-Arginine [cytosol] + H+ [cytosol] + Phosphate [cytosol]
   Genes: k141_29_163 or (k141_29_163 and k141_47_34) or (k141_41_57 and k141_47_34) or (k141_29_112 and k141_41_108 and k141_41_57) or (k141_29_112 and k141_41_57 and k141_47_33) or (k141_29_163 and k141_47_33 and k141_47_34) or (k141_41_109 and k141_41_111 and k141_41_56)

35. L lysine transport in via proton symport  periplasm (ARGt2pp)
   L-Arginine [periplasm] + H+ [periplasm] → L-Arginine [cytosol] + H+ [cytosol]
   Genes: k141_81_40

36. L-asparagine reversible transport via proton symport (periplasm) (ASNt2rpp)
   L-Asparagine [periplasm] + H+ [periplasm] → L-Asparagine [cytosol] + H+ [cytosol]
   Genes: k141_81_40

37. Arsenite transporter via sodium antiport (periplasm) (ASO3t4pp)
   Arsenite [cytosol] + Sodium [periplasm] → Arsenite [periplasm] + Sodium [cytosol]
   Genes: k141_9_1

38. L-aspartate transport via ABC system (periplasm) (ASPabcpp), EC 3.6.3.21
   L-Aspartate [periplasm] + ATP [cytosol] + H2O [cytosol] → ADP [cytosol] + L-Aspartate [cytosol] + H+ [cytosol] + Phosphate [cytosol]
   Genes: (k141_29_163 and k141_41_111) or (k141_41_109 and k141_41_111) or (k141_29_163 and k141_41_109 and k141_41_111) or (k141_41_109 and k141_41_111 and k141_41_56)

39. Succinate:aspartate antiporter (periplasm) (SUCASPtpp)
   L-Aspartate [periplasm] + Succinate [cytosol] ⇌ L-Aspartate [cytosol] + Succinate [periplasm]
   Genes: k141_44_13

40. Succinate:fumarate antiporter (periplasm) (SUCFUMtpp)
   Fumarate [periplasm] + Succinate [cytosol] ⇌ Fumarate [cytosol] + Succinate [periplasm]
   Genes: k141_44_13

41. Succinate:malate antiporter (periplasm) (SUCMALtpp)
   L-Malate [periplasm] + Succinate [cytosol] ⇌ L-Malate [cytosol] + Succinate [periplasm]
   Genes: k141_44_13

42. Beta-alanine transport in via proton symport (periplasm) (BALAt2pp)
   Beta-Alanine [periplasm] + H+ [periplasm] → Beta-Alanine [cytosol] + H+ [cytosol]
   Genes: k141_69_18 or k141_74_61

43. Bicarbonate transport via ABC system (periplasm) (BCT1_syn)
   ATP [cytosol] + H2O [cytosol] + Bicarbonate [periplasm] → ADP [cytosol] + H+ [cytosol] + Bicarbonate [cytosol] + Phosphate [cytosol]
   Genes: k141_57_48

44. Benzyl alcohol transport in via proton symport (periplasm) (BZALCt2pp)
   Benzyl alcohol [periplasm] + H+ [periplasm] → Benzyl alcohol [cytosol] + H+ [cytosol]

45. Calcium transport via ABC system (periplasm) (CA2abcpp), EC 3.6.3.8
   ATP [cytosol] + Calcium [periplasm] + H2O [cytosol] → ADP [cytosol] + Calcium [cytosol] + H+ [cytosol] + Phosphate [cytosol]
   Genes: k141_66_87 or k141_8_1

46. Lysine/Cadaverine antiporter (periplasm) (CADVtpp)
   1,5-Diaminopentane [cytosol] + H+ [periplasm] + L-Lysine [periplasm] → 1,5-Diaminopentane [periplasm] + H+ [cytosol] + L-Lysine [cytosol]

47. Cellobiose transport via PEPPyr PTS (CELBpts)
   Cellobiose [extracellular space] + Phosphoenolpyruvate [cytosol] → 6-Phospho-beta-D-glucosyl-(1,4)-D-glucose [cytosol] + Pyruvate [cytosol]
   Genes: k141_46_70 or (k141_46_70 and k141_77_103)

48. L-Cysteinylglycine (Cys-Gly) transport via ABC system (periplasm) (CGLYabcpp)
   ATP [cytosol] + Cys Gly [periplasm] + H2O [cytosol] → ADP [cytosol] + Cys Gly [cytosol] + H+ [cytosol] + Phosphate [cytosol]
   Genes: (k141_47_53 and k141_66_135 and k141_66_94) or (k141_47_49 and k141_47_53 and k141_66_135 and k141_66_94) or (k141_47_52 and k141_66_135 and k141_66_93 and k141_66_94) or (k141_66_133 and k141_66_135 and k141_66_93 and k141_66_94) or (k141_66_133 and k141_66_135 and k141_66_93 and k141_66_94 and k141_66_96)

49. Chitobiose transport via PEP:Pyr PTS (periplasm) (CHTBSptspp)
   N,N'-diacetylchitobiose [periplasm] + Phosphoenolpyruvate [cytosol] → Diacetylchitobiose-6-phosphate [cytosol] + Pyruvate [cytosol]
   Genes: k141_46_70

50. Citrate proton symport periplasm (CITt_kt)
   Citrate [periplasm] + H+ [periplasm] → Citrate [cytosol] + H+ [cytosol]
   Genes: k141_41_118 or k141_46_176

51. Chloramphenicol transport via diffusion  periplasm to cytosol (CMt2ppi)
   Chloramphenicol [periplasm] → Chloramphenicol [cytosol]

52. CO2 transporter via diffusion (periplasm) (CO2tpp)
   CO2 [periplasm] ⇌ CO2 [cytosol]
   Genes: none (spontaneous)

53. Creatine transport via proton symport  reversible  periplasm (CREATtpp)
   Creatine cytosol [periplasm] + H+ [periplasm] → Creatine cytosol [cytosol] + H+ [cytosol]
   Genes: k141_41_118

54. L-carnitine transport via ABC system (periplasm) (CRNabcpp)
   ATP [cytosol] + L-Carnitine [periplasm] + H2O [cytosol] → ADP [cytosol] + L-Carnitine [cytosol] + H+ [cytosol] + Phosphate [cytosol]
   Genes: k141_67_8

55. L-carnitine outward transport (H+ antiport) (CRNt2rpp)
   L-Carnitine [periplasm] + H+ [periplasm] → L-Carnitine [cytosol] + H+ [cytosol]
   Genes: k141_41_118

56. Cretinine transport via proton symport  reversible  periplasm (CRTNtpp)
   Creatinine [periplasm] + H+ [periplasm] → Creatinine [cytosol] + H+ [cytosol]

57. Crotonobetaine transport via ABC system (periplasm) (CTBTabcpp)
   ATP [cytosol] + Crotonobetaine [periplasm] + H2O [cytosol] → ADP [cytosol] + Crotonobetaine [cytosol] + H+ [cytosol] + Phosphate [cytosol]
   Genes: k141_67_8

58. Cronobetaine outward transport (H+ antiport) (CTBTt2rpp)
   Crotonobetaine [periplasm] + H+ [periplasm] ⇌ Crotonobetaine [cytosol] + H+ [cytosol]
   Genes: k141_41_118

59. Copper transport via ABC system (periplasm) (CUabcpp), EC 3.6.3.4
   ATP [cytosol] + Copper [periplasm] + H2O [cytosol] → ADP [cytosol] + Copper [cytosol] + H+ [cytosol] + Phosphate [cytosol]
   Genes: k141_46_68 or (k141_29_39 and k141_29_40)

60. Co transport via diffusion (periplasm to cytosol) (Cotpp)
   Carbon monoxide [periplasm] ⇌ Carbon monoxide [cytosol]
   Genes: none (spontaneous)

61. D-alanine transport via ABC peptide transporter (DALAabcpp)
   D-Alanine [periplasm] + ATP [cytosol] + H2O [cytosol] → ADP [cytosol] + D-Alanine [cytosol] + H+ [cytosol] + Phosphate [cytosol]
   Genes: k141_77_11 and k141_77_12 and k141_77_13 and k141_77_14

62. D-alanine transport in via proton symport (periplasm) (DALAt2pp)
   D-Alanine [periplasm] + H+ [periplasm] → D-Alanine [cytosol] + H+ [cytosol]
   Genes: k141_74_61

63. D-serine transport in via proton symport (periplasm) (DSERt2pp)
   H+ [periplasm] + D-Serine [periplasm] → H+ [cytosol] + D-Serine [cytosol]
   Genes: k141_74_61

64. 1-deoxy-d-xyluose transport (DXYLUDtpp)
   1-deoxy-D-xylulose [periplasm] + H+ [periplasm] → 1-deoxy-D-xylulose [cytosol] + H+ [cytosol]

65. Ethanolamine transport in via proton symport (ETHAt2pp)
   Ethanolamine [periplasm] + H+ [periplasm] → Ethanolamine [cytosol] + H+ [cytosol]
   Genes: k141_47_66

66. Formaldehyde transport via diffusion (periplasm) (FALDtpp)
   Formaldehyde [periplasm] ⇌ Formaldehyde [cytosol]
   Genes: none (spontaneous)

67. Enterochelin transport2 via ABC system periplasm (FEENTER2tpp)
   ATP [cytosol] + Enterochelin [cytosol] + H2O [cytosol] → ADP [cytosol] + Enterochelin [periplasm] + H+ [cytosol] + Phosphate [cytosol]
   Genes: k141_74_41

68. Fructose transport via PEP:Pyr PTS (f6p generating) (periplasm) (FRUpts2pp)
   D-Fructose [periplasm] + Phosphoenolpyruvate [cytosol] → D-Fructose 6-phosphate [cytosol] + Pyruvate [cytosol]
   Genes: k141_46_70

69. D-fructose transport via PEP:Pyr PTS (periplasm) (FRUptspp)
   D-Fructose [periplasm] + Phosphoenolpyruvate [cytosol] → D-Fructose 1-phosphate [cytosol] + Pyruvate [cytosol]
   Genes: k141_46_70

70. Fumarate transport via proton symport (3 H) (periplasm) (FUMt2_3pp)
   Fumarate [periplasm] + 3 H+ [periplasm] → Fumarate [cytosol] + 3 H+ [cytosol]
   Genes: k141_44_13

71. Sn-glycerol-3-phosphocholine transport via ABC system (periplasm) (G3PCabcpp)
   ATP [cytosol] + Sn-Glycero-3-phosphocholine [periplasm] + H2O [cytosol] → ADP [cytosol] + Sn-Glycero-3-phosphocholine [cytosol] + H+ [cytosol] + Phosphate [cytosol]
   Genes: (k141_3_14 and k141_74_30 and k141_8_6) or (k141_3_6 and k141_74_30 and k141_8_6)

72. Sn-glycerol-3-phosphoethanolamine transport via ABC system (periplasm) (G3PEabcpp)
   ATP [cytosol] + Sn-Glycero-3-phosphoethanolamine [periplasm] + H2O [cytosol] → ADP [cytosol] + Sn-Glycero-3-phosphoethanolamine [cytosol] + H+ [cytosol] + Phosphate [cytosol]
   Genes: (k141_3_14 and k141_74_30 and k141_8_6) or (k141_3_6 and k141_74_30 and k141_8_6)

73. Sn-glycerol-3-phosphoglycerol transport via ABC system (periplasm) (G3PGabcpp)
   ATP [cytosol] + Glycerophosphoglycerol [periplasm] + H2O [cytosol] → ADP [cytosol] + Glycerophosphoglycerol [cytosol] + H+ [cytosol] + Phosphate [cytosol]
   Genes: (k141_3_14 and k141_74_30 and k141_8_6) or (k141_3_6 and k141_74_30 and k141_8_6)

74. Sn-glycerol-3-phosphoethanolamine transport via ABC system (periplasm) (G3PIabcpp)
   ATP [cytosol] + Sn-Glycero-3-phospho-1-inositol [periplasm] + H2O [cytosol] → ADP [cytosol] + Sn-Glycero-3-phospho-1-inositol [cytosol] + H+ [cytosol] + Phosphate [cytosol]
   Genes: (k141_3_14 and k141_74_30 and k141_8_6) or (k141_3_6 and k141_74_30 and k141_8_6)

75. Sn-glycerol-3-phosphoserine transport via ABC system (periplasm) (G3PSabcpp)
   ATP [cytosol] + Glycerophosphoserine [periplasm] + H2O [cytosol] → ADP [cytosol] + Glycerophosphoserine [cytosol] + H+ [cytosol] + Phosphate [cytosol]
   Genes: (k141_3_14 and k141_74_30 and k141_8_6) or (k141_3_6 and k141_74_30 and k141_8_6)

76. D-galactose transport via ABC system (periplasm) (GALabcpp), EC 3.6.3.17
   ATP [cytosol] + D-Galactose [periplasm] + H2O [cytosol] → ADP [cytosol] + D-Galactose [cytosol] + H+ [cytosol] + Phosphate [cytosol]
   Genes: k141_41_97 or (k141_41_97 and k141_77_42) or (k141_77_41 and k141_77_42) or (k141_41_96 and k141_41_97 and k141_41_99) or (k141_41_96 and k141_41_97 and k141_41_98 and k141_41_99)

77. D-galactose transport in via proton symport (periplasm) (GALt2pp)
   D-Galactose [periplasm] + H+ [periplasm] → D-Galactose [cytosol] + H+ [cytosol]
   Genes: k141_77_104

78. D-glucose transport via ABC system (periplasm) (GLCabcpp), EC 3.6.3.17
   ATP [cytosol] + D-Glucose [periplasm] + H2O [cytosol] → ADP [cytosol] + D-Glucose [cytosol] + H+ [cytosol] + Phosphate [cytosol]
   Genes: k141_41_97 or (k141_41_97 and k141_77_42) or (k141_46_82 and k141_8_6) or (k141_77_41 and k141_77_42)

79. D-glucose transport via PEP:Pyr PTS (periplasm) (GLCptspp)
   D-Glucose [periplasm] + Phosphoenolpyruvate [cytosol] → D-Glucose 6-phosphate [cytosol] + Pyruvate [cytosol]
   Genes: k141_46_70

80. D-glucose transport in via proton symport (periplasm) (GLCt2pp)
   D-Glucose [periplasm] + H+ [periplasm] → D-Glucose [cytosol] + H+ [cytosol]
   Genes: k141_77_104

81. L-glutamine transport via ABC system (periplasm) (GLNabcpp), EC 3.6.3.21
   ATP [cytosol] + L-Glutamine [periplasm] + H2O [cytosol] → ADP [cytosol] + L-Glutamine [cytosol] + H+ [cytosol] + Phosphate [cytosol]
   Genes: (k141_29_162 and k141_41_111) or (k141_41_57 and k141_47_34) or (k141_29_162 and k141_41_111 and k141_41_56) or (k141_29_162 and k141_41_56 and k141_47_34)

82. Glutarate reversible transport via symport  periplasm (GLUTARt2rpp)
   Glutarate [periplasm] + H+ [periplasm] → Glutarate [cytosol] + H+ [cytosol]
   Genes: k141_41_118

83. L-glutamate transport via ABC system (periplasm) (GLUabcpp), EC 3.6.3.21
   ATP [cytosol] + L-Glutamate [periplasm] + H2O [cytosol] → ADP [cytosol] + L-Glutamate [cytosol] + H+ [cytosol] + Phosphate [cytosol]
   Genes: (k141_29_163 and k141_41_111) or (k141_41_109 and k141_41_111) or (k141_29_163 and k141_41_109 and k141_41_111) or (k141_41_109 and k141_41_111 and k141_41_56)

84. Glyceraldehyde facilitated diffusion (periplasm) (GLYALDtpp)
   D-Glyceraldehyde [periplasm] ⇌ D-Glyceraldehyde [cytosol]
   Genes: k141_46_69

85. Sn-Glycerol 3-phosphate transport via ABC system (periplasm) (GLYC3Pabcpp), EC 3.6.3.20
   ATP [cytosol] + Glycerol 3-phosphate [periplasm] + H2O [cytosol] → ADP [cytosol] + Glycerol 3-phosphate [cytosol] + H+ [cytosol] + Phosphate [cytosol]
   Genes: (k141_3_14 and k141_74_30 and k141_8_6) or (k141_3_6 and k141_74_30 and k141_8_6)

86. Glycerol transport via channel (periplasm) (GLYCtpp)
   Glycerol [cytosol] ⇌ Glycerol [periplasm]
   Genes: k141_46_69 (can also be spontaneous)

87. Guanine transport in via proton symport (periplasm) (GUAt2pp)
   Guanine [periplasm] + H+ [periplasm] → Guanine [cytosol] + H+ [cytosol]
   Genes: k141_57_43 or k141_77_191

88. Guanine transport via diffusion (periplasm) (GUAtpp)
   Guanine [periplasm] ⇌ Guanine [cytosol]
   Genes: k141_46_160 or k141_77_191

89. H2O transport via diffusion (periplasm) (H2Otpp)
   H2O [periplasm] ⇌ H2O [cytosol]
   Genes: k141_37_31 or k141_46_69 (can also be spontaneous)

90. Mercury  Hg2  transport via diffusion  periplasm to cytoplasm (HG2tppi)
   Mercury charged 2 [periplasm] → Mercury charged 2 [cytosol]

91. L-histidine transport via ABC system (periplasm) (HISabcpp), EC 3.6.3.21
   ATP [cytosol] + H2O [cytosol] + L-Histidine [periplasm] → ADP [cytosol] + H+ [cytosol] + L-Histidine [cytosol] + Phosphate [cytosol]
   Genes: k141_29_163 or (k141_29_163 and k141_47_34) or (k141_29_163 and k141_41_110 and k141_47_34) or (k141_41_109 and k141_41_111 and k141_41_56) or (k141_77_11 and k141_77_12 and k141_77_13 and k141_77_14)

92. L-homoserineserine efflux via proton symport (HOMt2pp)
   H+ [periplasm] + L-Homoserine [cytosol] → H+ [cytosol] + L-Homoserine [periplasm]
   Genes: k141_77_171

93. Hypoxanthine transport in via proton symport (periplasm) (HXANt2pp)
   H+ [periplasm] + Hypoxanthine [periplasm] → H+ [cytosol] + Hypoxanthine [cytosol]
   Genes: k141_77_191

94. Hypoxanthine transport (periplasm) (HYXNtpp)
   Hypoxanthine [periplasm] ⇌ Hypoxanthine [cytosol]
   Genes: k141_77_191

95. Isocitrate transport in via proton symport (ICITt_kt)
   H+ [periplasm] + Isocitrate [periplasm] → H+ [cytosol] + Isocitrate [cytosol]
   Genes: k141_46_176

96. L-lysine transport via ABC system (periplasm) (LYSabcpp), EC 3.6.3.21
   ATP [cytosol] + H2O [cytosol] + L-Lysine [periplasm] → ADP [cytosol] + H+ [cytosol] + L-Lysine [cytosol] + Phosphate [cytosol]
   Genes: k141_29_163 or (k141_29_163 and k141_47_34) or (k141_41_111 and k141_41_57) or (k141_41_57 and k141_47_34) or (k141_29_163 and k141_47_33 and k141_47_34) or (k141_41_108 and k141_41_54 and k141_41_57 and k141_47_34)

97. L-lysine transport in via proton symport (periplasm) (LYSt2pp)
   H+ [periplasm] + L-Lysine [periplasm] → H+ [cytosol] + L-Lysine [cytosol]
   Genes: k141_81_40

98. Maltohexaose transport via ABC system (periplasm) (MALTHXabcpp)
   ATP [cytosol] + H2O [cytosol] + Maltohexaose [periplasm] → ADP [cytosol] + H+ [cytosol] + Maltohexaose [cytosol] + Phosphate [cytosol]
   Genes: (k141_3_6 and k141_77_29 and k141_8_6) or (k141_67_8 and k141_74_30 and k141_8_6) or (k141_74_30 and k141_77_29 and k141_8_6)

99. Maltose transport via ABC system (periplasm) (MALTabcpp), EC 3.6.3.19
   ATP [cytosol] + H2O [cytosol] + Maltose [periplasm] → ADP [cytosol] + H+ [cytosol] + Maltose [cytosol] + Phosphate [cytosol]
   Genes: (k141_3_6 and k141_77_29 and k141_8_6) or (k141_67_8 and k141_74_30 and k141_8_6) or (k141_74_30 and k141_77_29 and k141_8_6)

100. Maltose transport via PEP:Pyr PTS (periplasm) (MALTptspp)
   Maltose [periplasm] + Phosphoenolpyruvate [cytosol] → Maltose 6'-phosphate [cytosol] + Pyruvate [cytosol]
   Genes: k141_46_70

101. D-mannose transport via PEP:Pyr PTS (periplasm) (MANptspp)
   D-Mannose [periplasm] + Phosphoenolpyruvate [cytosol] → D-Mannose 6-phosphate [cytosol] + Pyruvate [cytosol]
   Genes: k141_46_70

102. Melibiose transport in via symport (periplasm) (MELIBt2pp)
   H+ [periplasm] + Melibiose [periplasm] → H+ [cytosol] + Melibiose [cytosol]
   Genes: k141_41_26

103. Methanol reversible transport via diffusion (periplasm) (MEOHtrpp)
   Methanol [periplasm] ⇌ Methanol [cytosol]
   Genes: none (spontaneous)

104. D-methionine transport via ABC system (periplasm) (METDabcpp)
   ATP [cytosol] + H2O [cytosol] + D-Methionine [periplasm] → ADP [cytosol] + H+ [cytosol] + D-Methionine [cytosol] + Phosphate [cytosol]
   Genes: (k141_1_16 and k141_1_17) or (k141_1_17 and k141_1_18)